Path2Models BMID000000142457: Selenocompound metabolism
Organism: Mycoplasma genitalium M6320
5 reactions and 3 genes.
The model assigns no subsystems; reactions are grouped by the KEGG pathway of their KEGG reaction, so a group may be only a fragment of its pathway. Arrows are two-way because the pipeline did not curate directions.

1. Hydrogen selenide:NADP+ oxidoreductase (MNXR15372_i), EC 1.8.1.2, 1.8.1.9
   2 H(+) + 3 H2O + 3 NADP(+) + hydrogen selenide <=> 5 H(+) + selenous acid + 3 NADPH  (intracellular)
   Genes: CM1_00590

2. Selenomethionine:tRNAMet ligase (AMP-forming) (MNXR59708_i), EC 6.1.1.10
   diphosphate(3-) + AMP + Sem-tRNA(Met) <=> L-selenomethionine + ATP + tRNA(Met)  (intracellular)
   Genes: CM1_00095

3. L-selenocysteine selenide-lyase (L-alanine-forming) (MNXR57189_i), EC 4.4.1.16
   H(+) + L-alanine zwitterion + an oxidized electron acceptor + hydrogen selenide <=> AH2 + L-selenocysteine zwitterion  (intracellular)
   Genes: CM1_02025

4. Se-methyl-L-selenocysteine methaneselenol-lyase (deaminating; pyruvate-forming) (MNXR61123_i), EC 4.4.1.16
   H2O + Se-methyl-L-selenocysteine zwitterion <=> NH4(+) + pyruvate + methylselenol  (intracellular)
   Genes: CM1_02025

5. methaneselenol:NADP+ oxidoreductase (MNXR61128_i), EC 1.8.1.9
   2 H2O + 2 NADP(+) + methylselenol <=> 2 H(+) + Methylselenic acid + 2 NADPH  (intracellular)
   Genes: CM1_00590